One subsystem of Mada85 (Talon-Jost/SynCom), a genome-scale metabolic model of an organism or community that the file does not name: 17 reactions and 4 genes.

1. Ethanol:NAD+ oxidoreductase, EC 1.1.1.1
   NAD + Ethanol ⇌ H+ + NADH + Acetaldehyde  (cytosol)
   Genes: gnl_DSMZ_unitig_0_quiver_consensus_2972140_2971001

2. Glycerol:NAD+ oxidoreductase, EC 1.1.1.21, 1.1.1.139
   NAD + Glycerol ⇌ H+ + NADH + D-Glyceraldehyde  (cytosol)
   Genes: gnl_DSMZ_unitig_0_quiver_consensus_2972140_2971001 or gnl_DSMZ_unitig_0_quiver_consensus_3103275_3102448 or gnl_DSMZ_unitig_0_quiver_consensus_3231170_3232030

3. Retinol:NAD+ oxidoreductase, EC 1.1.1.1
   NAD + Retinol ⇌ H+ + NADH + Retinal  (cytosol)
   Genes: gnl_DSMZ_unitig_0_quiver_consensus_2972140_2971001

4. Propane-1,3-diol:NAD+ 1-oxidoreductase, EC 1.1.1.202
   H+ + NADH + Propanal ⇌ NAD + Optal  (cytosol)
   Genes: gnl_DSMZ_unitig_0_quiver_consensus_2963913_2965154 or gnl_DSMZ_unitig_0_quiver_consensus_2972140_2971001

5. Phenylethylalcohol:NAD+ oxidoreductase, EC 1.1.1.1
   NAD + 2-phenylethanol ⇌ H+ + NADH + alpha-Tolualdehyde  (cytosol)
   Genes: gnl_DSMZ_unitig_0_quiver_consensus_2972140_2971001

6. 4-Hydroxyphenylethanol:NAD+ oxidoreductase, EC 1.1.1.1
   NAD + Tyrosol ⇌ H+ + NADH + 4-Hydroxyphenylacetaldehyde  (cytosol)
   Genes: gnl_DSMZ_unitig_0_quiver_consensus_2972140_2971001

7. rxn03282, EC 1.1.1.1
   NAD + 5beta-Cholestane-3alpha,7alpha,26-triol ⇌ H+ + NADH + 3alpha,7alpha-Dihydroxy-5beta-cholestan-26-al  (cytosol)
   Genes: gnl_DSMZ_unitig_0_quiver_consensus_2972140_2971001

8. 3,4-Dihydroxyphenylethyleneglycol:NAD+ oxidoreductase, EC 1.1.1.1
   NAD + 3,4-Dihydroxyphenylethyleneglycol ⇌ H+ + NADH + 3,4-Dihydroxymandelaldehyde  (cytosol)
   Genes: gnl_DSMZ_unitig_0_quiver_consensus_2972140_2971001

9. 3-Methylbutanol:NAD(P) oxidoreductase, EC 1.1.1.1
   NAD + Isoamyl alcohol ⇌ H+ + NADH + 3-Methylbutanal  (cytosol)
   Genes: gnl_DSMZ_unitig_0_quiver_consensus_2972140_2971001

10. 1-hydroxymethylnaphthalene:NAD+ oxidoreductase, EC 1.1.1.1
   NAD + 1-Naphthalenemethanol ⇌ H+ + NADH + 1-Naphthaldehyde  (cytosol)
   Genes: gnl_DSMZ_unitig_0_quiver_consensus_2972140_2971001

11. (2-naphthyl)methanol:NAD+ oxidoreductase, EC 1.1.1.1
   NAD + (2-Naphthyl)methanol ⇌ H+ + NADH + 2-Naphthaldehyde  (cytosol)
   Genes: gnl_DSMZ_unitig_0_quiver_consensus_2972140_2971001

12. Trichloroethanol:NAD+ oxidoreductase, EC 1.1.1.1
   H+ + NADH + Chloral hydrate → H2O + NAD + Trichloroethanol  (cytosol)
   Genes: gnl_DSMZ_unitig_0_quiver_consensus_2972140_2971001

13. alcophosphamide:NAD+ oxidoreductase, EC 1.1.1.1
   H+ + NADH + Aldophosphamide ⇌ NAD + Alcophosphamide  (cytosol)
   Genes: gnl_DSMZ_unitig_0_quiver_consensus_2972140_2971001

14. 2-phenyl-1,3-propanediol monocarbamate:NAD+ oxidoreductase, EC 1.1.1.1
   NAD + 2-Phenyl-1,3-propanediol monocarbamate ⇌ H+ + NADH + 3-Carbamoyl-2-phenylpropionaldehyde  (cytosol)
   Genes: gnl_DSMZ_unitig_0_quiver_consensus_2972140_2971001

15. 4-hydroxy-5-phenyltetrahydro-1,3-oxazin-2-one:NAD+ oxidoreductase, EC 1.1.1.1
   NAD + 4-Hydroxy-5-phenyltetrahydro-1,3-oxazin-2-one ⇌ H+ + NADH + 5-Phenyl-1,3-oxazinane-2,4-dione  (cytosol)
   Genes: gnl_DSMZ_unitig_0_quiver_consensus_2972140_2971001

16. trans-3-Chloro-2-propene-1-ol:NAD+ oxidoreductase, EC 1.1.1.1
   NAD + trans-3-Chloro-2-propene-1-ol ⇌ H+ + NADH + 3-Chloroallyl aldehyde  (cytosol)
   Genes: gnl_DSMZ_unitig_0_quiver_consensus_2972140_2971001

17. cis-3-Chloro-2-propene-1-ol:NAD+ oxidoreductase, EC 1.1.1.1
   NAD + cis-3-Chloro-2-propene-1-ol ⇌ H+ + NADH + cis-3-Chloroallyl aldehyde  (cytosol)
   Genes: gnl_DSMZ_unitig_0_quiver_consensus_2972140_2971001

Subsystem: acetylene degradation